Reactions with no subsystem in Gardnerella vaginalis
Subsystem of 2702.178 (emmamglass/bacterialvaginosis_interactions), a genome-scale metabolic model of Gardnerella vaginalis. It holds 91 reactions and 50 genes.
Identifiers like azt:TSH58p_03810 are KEGG genes, often of other species, which seem to stand in for this genome's matching genes.

1. ATP:adenylylsulfate 3'-phosphotransferase, EC 2.7.1.25
   Adenylylselenate + ATP <-> 3'-Phosphoadenylylselenate + ADP + H+  (cytosol)
   Genes: azt:TSH58p_03810 or rpe:RPE_1761 or pmob:HG718_01310 or gak:X907_0578 or abq:ABAZ39_06030 or rpd:RPD_1153

2. rxn11637
   NADPH + 3'-Phosphoadenylylselenate <-> NADP + Adenosine 3-5-bisphosphate + H+ + Selenite  (cytosol)

3. 3'(2'),5'-BISPHOSPHATE-NUCLEOTIDASE-RXN, EC 3.1.3.7
   Adenosine 3-5-bisphosphate + H2O -> Phosphate + AMP  (cytosol)
   Genes: kst:KSMBR1_2007 or gvg:HMPREF0421_20492 or dal:Dalk_2742

4. Hydrogen-sulfide:ferredoxin oxidoreductase, EC 1.8.7.1
   3 H2O + Selenide + 6 Oxidizedferredoxin <-> 7 H+ + Selenite + 6 Reducedferredoxin  (cytosol)

5. Hydrogen selenide:NADP+ oxidoreductase, EC 1.8.1.2
   3 H2O + 3 NADPH + Selenide <-> 3 NADP + 10 H+ + Selenite  (cytosol)

6. Alpha-Amylase, Amy3, Putative / 1,4-Alpha-D-Glucan Glucanohydrolase, Putative, EC 3.2.1.1
   Starch <-> Dextrin  (cytosol)
   Genes: gvh:HMPREF9231_1307 or gvg:HMPREF0421_20579

7. 2-dehydro-L-idonate:NADP+ 5-oxidoreductase, EC 1.1.1.274
   2-Dehydro-D-galactonate + NADP <-> 2,5-diketo-D-gluconate + NADPH + H+  (cytosol)
   Genes: gvg:HMPREF0421_20375

8. N-Acetylmuramoyl-Ala amidohydrolase, EC 3.5.1.28
   N-Acetylmuramoyl-Ala + H2O <-> N-Acetyl-D-muramoate + L-Alanine  (cytosol)
   Genes: cth:Cthe_0605 or lagl:BEN83_03485 or aft:BBF96_05200 or aur:HMPREF9243_1865

9. aminopeptidase (ala-gln)
   L-ala-L-gln + H2O <-> L-Alanine + L-Glutamine  (cytosol)

10. aminopeptidase (ala-leu)
   L-ala-L-leu + H2O <-> L-Alanine + L-Leucine  (cytosol)

11. aminopeptidase (met-ala)
   L-met-L-ala + H2O <-> L-Alanine + L-Methionine  (cytosol)

12. Ornithine Ketoacid Aminotransferase, EC 2.6.1.13
   Pyruvate + Ornithine <-> L-Alanine + L-Glutamate5-semialdehyde  (cytosol)

13. aminopeptidase (ala-his)
   L-ala-L-his + H2O <-> L-Histidine + L-Alanine  (cytosol)

14. Protein biosynthesis
   0.5 L-Alanine + 0.25 L-Arginine + 0.5 L-Asparagine + 0.5 L-Aspartate + 0.05 L-Cysteine + 0.25 L-Glutamine + 0.5 L-Glutamate + 0.5 Glycine + 0.05 L-Histidine + 0.5 L-Isoleucine + 0.5 L-Leucine + 0.5 L-Lysine + 0.25 L-Methionine + 0.5 L-Phenylalanine + 0.25 L-Proline + 0.5 L-Serine + 0.5 L-Threonine + 0.05 L-Tryptophan + 0.25 L-Tyrosine + 0.5 L-Valine + H2O + 20 ATP -> Protein biosynthesis + 20 ADP + 20 Phosphate  (cytosol)

15. Biomass Reaction
   0.4 Protein biosynthesis + 0.15 RNA transcription + 0.05 DNA replication + 0.05 Lipid + 0.2 Cell Wall polymer + 0.2 Cofactor Pool + 20 H2O + 20 ATP -> Biomass + 20 ADP + 20 Phosphate  (cytosol)

16. para-aminobenzoate synthetase component II
   L-Glutamine + Chorismate -> Pyruvate + L-Glutamate + H+ + ABEE  (cytosol)

17. (S)-2-Acetolactate pyruvate-lyase (carboxylating), EC 2.2.1.6
   2-Hydroxyethyl-ThPP + Pyruvate <-> TPP + (2S)-2-hydroxy-2-methyl-3-oxobutanoate  (cytosol)
   Genes: gvh:HMPREF9231_0674

18. (S)-2-Aceto-2-hydroxybutanoate pyruvate-lyase (carboxylating), EC 2.2.1.6
   2-Oxobutyrate + 2-Hydroxyethyl-ThPP <-> 2-Aceto-2-hydroxybutanoate + TPP  (cytosol)
   Genes: gvh:HMPREF9231_0674

19. 2-Acetolactate pyruvate-lyase (carboxylating), EC 2.2.1.6
   Pyruvate + 2-Hydroxyethyl-ThPP <-> TPP + ALCTT  (cytosol)
   Genes: gvh:HMPREF9231_0674

20. Pyruvate Oxidase (2)
   H2O + 1.5 O2 + Phosphate + Pyruvate + H+ <-> CO2 + 2 H2O2 + Acetylphosphate  (cytosol)

21. Cofactor Pool
   0.005 ABEE + 0.005 Mn2+ + 0.005 BIOT + 0.005 PAN + 0.005 Pyridoxol + 0.005 Folate + 0.005 Nicotinamide + 0.005 Riboflavin + 0.005 Thiamin + 0.005 Co2+ + 0.005 Mg + 0.005 Na+ + 0.005 Ca2+ + 0.005 Fe2+ + 0.005 K+ + 0.005 Cl- + 0.005 Acetyl-CoA + 0.0005 CoA + 0.0005 FAD + 0.005 NAD + 0.005 NADH + 0.005 NADP + 0.005 NADPH + 0.005 ATP + 0.005 ADP + 0.5 Phosphate + 0.005 PPi + 0.005 GTP + 0.005 GDP -> Cofactor Pool  (cytosol)

22. dTDPglucose 4-epimerase, EC 5.1.3.2
   dTDPglucose <-> dTDP-galactose  (cytosol)
   Genes: gvg:HMPREF0421_21174 or con:TQ29_09885

23. Cyanoglycoside glucohydrolase, EC 3.2.1.21
   Cyanoglycoside + H2O <-> Cyanohydrin + D-Glucose  (cytosol)
   Genes: noa:BKM31_32915

24. B-Galactosidase, EC 3.2.1.108, 3.2.1.23
   D-Glucose + Galactose -> LACT + H2O  (cytosol)
   Genes: gvg:HMPREF0421_20100 or lrs:PX52LOC_03356 or tit:Thit_0052 or alus:STSP2_02529 or nao:Y958_30200

25. Fructokinase, EC 2.7.1.1, 2.7.1.4
   ATP + D-Fructose <-> ADP + H+ + D-fructose-6-phosphate  (cytosol)
   Genes: gvh:HMPREF9231_0350

26. Atp:L-Selenomethione S-Adenosyltransferase, EC 2.5.1.6
   H2O + ATP + Selenomethionine <-> Se-Adenosylselenomethionine + Phosphate + PPi + H+  (cytosol)
   Genes: geq:CG018_04705 or gvg:HMPREF0421_20762

27. O3-Acetyl-L-serine acetate-lyase (adding hydrogen sulfide), EC 2.5.1.47, 2.5.1.49
   H2S2O3 + O-Acetyl-L-serine + trdrd <-> Acetate + L-Cysteine + H+ + Sulfite + trdox  (cytosol)
   Genes: gvg:HMPREF0421_21031 or pfla:Pflav_073950

28. Citrate Oxaloacetate-Lyase (Forming Acetate From The Pro-S Carboxymethyl Group Of Citrate), EC 4.1.3.6
   Citrate <-> Acetate + Oxaloacetate  (cytosol)

29. Hydrogen Sulfide Nadp Oxidoreductase
   3 H2O + NADP + H2S <-> NADPH + 5 H+ + Sulfite  (cytosol)

30. biotin synthase (ala-L producing)
   Dethiobiotin + L-Cysteine -> L-Alanine + 2 H+ + BIOT  (cytosol)

31. Glycodeoxycholate amidohydrolase, EC 3.5.1.24
   Glycodeoxycholate + H2O <-> Deoxycholate + Glycine  (cytosol)
   Genes: cbb:CLD_2374

32. Taurodeoxycholate amidohydrolase, EC 3.5.1.24
   Taurodeoxycholate + H2O <-> Taurine + Deoxycholate  (cytosol)
   Genes: cbb:CLD_2374

33. Pled, EC 2.7.7.65
   2 GTP <-> cdiGMP + 2 PPi + 2 H+  (cytosol)
   Genes: mbu:Mbur_1899 or pcay:FRD00_28285 or cap:CLDAP_13880 or gba:J421_2715 or bsed:DN745_08300 or bmx:BMS_2753

34. Udp Glucose Nad 6 Oxidoreductase
   H2O + NAD + UDP-glucose -> UDPglucuronate + NADH + 4 H+  (cytosol)
   Genes: sst:SSUST3_0748

35. biotin carboxylase, EC 6.3.4.14
   ATP + H2CO3 + Holo-[carboxylase] <-> Carboxybiotin-carboxyl-carrier protein + ADP + Phosphate + H+  (cytosol)
   Genes: gvg:HMPREF0421_21230

36. Udp-Glucose:1,2-Diacyl-3-O-(Alpha-D-Glucopyranosyl)-Sn-Glycerol (1->2) Glucosyltransferase, EC 2.4.1.208
   1,2-Diacyl-3-O-(alpha-D-glucopyranosyl)-sn-glycerol + UDP-glucose <-> Glcalpha1->2Glcalpha1->3acyl2Gro + UDP  (cytosol)
   Genes: fma:FMG_0874

37. Monocarboxylic acid amide amidohydrolase, EC 3.5.1.4
   Monocarboxylic acid amide + H2O <-> NH3 + Carboxylic acid  (cytosol)
   Genes: lagg:B0E33_10030 or vei:Veis_0353

38. CTP:tRNA cytidylyltransferase, EC 2.7.7.72
   tRNA with a 3' cytidine + CTP <-> tRNA with a 3' CC + PPi + H+  (cytosol)
   Genes: chu:CHU_2535

39. ATP:tRNA adenylyltransferase, EC 2.7.7.72
   tRNA with a 3' CC + ATP <-> tRNA with a 3' CCA end + PPi + H+  (cytosol)
   Genes: chu:CHU_2535

40. Os03g0599800 protein, EC 5.4.99.30
   UDP-L-arabinofuranose <-> UDP-L-arabinose  (cytosol)
   Genes: lacy:A4V08_23345 or gvg:HMPREF0421_20414

41. R05617_c
   14 Farnesylfarnesylgeraniol + 37 1-4-Dihydroxy-2-naphthoate <-> 27 CO2 + 14 PPi + 135 H+ + 47 2dmmq7  (cytosol)
   Genes: gvh:HMPREF9231_0993

42. ATP:N-acetyl-D-glucosamine 1-phosphotransferase, EC 2.7.1.162
   ATP + N-Acetyl-beta-D-glucosamine <-> 2-acetamido-2-deoxy-1-O-phosphonato-alpha-D-glucopyranose + ADP + H+  (cytosol)
   Genes: mro:MROS_1678

43. Glucose 6-Phosphate Dehydrogenase (G6P-A), EC 1.1.1.49
   NADP + 6-O-phosphonato-alpha-D-glucopyranose <-> NADPH + H+ + 6-phospho-D-glucono-1-5-lactone  (cytosol)
   Genes: gvg:HMPREF0421_21326

44. tRNA-guanine:queuine tRNA-ribosyltransferase, EC 2.4.2.29
   Base Q + tRNA guanine <-> tRNA queuine + Guanine  (cytosol)
   Genes: gvh:HMPREF9231_0066

45. Se-Adenosylselenohomocysteine hydrolase, EC 3.3.1.1
   Se-Adenosylselenohomocysteine + H2O <-> Selenohomocysteine + Adenosine  (cytosol)
   Genes: gvg:HMPREF0421_20382

46. DNA replication
   dATP + 0.5 dCTP + TTP + 0.5 dGTP + 4 ATP + H2O -> DNA replication + 4 ADP + 4 Phosphate + PPi  (cytosol)

47. Teichoic acid biosynthesis
   N-Acetyl-beta-D-mannosaminyl-1,4-N-acetyl-D- glucosaminyldiphosphoundecaprenol + CDPglycerol -> Teichoic acid + CMP  (cytosol)

48. Gram positive cell wall biosynthesis
   1.5 generic peptidoglycan (mass) + 0.05 Teichoic acid -> Cell Wall polymer  (cytosol)

49. aminopeptidase (pro-gly), EC 3.4.11.2
   L-Prolinylglycine + H2O -> Glycine + 2 H+ + L-Proline  (cytosol)

50. Sodium Pump, EC 3.6.3.9, 7.2.2.l
   H2O [extracellular] + 2 K+ [extracellular] + ATP [cytosol] + 3 Na+ [extracellular] <-> 2 K+ [cytosol] + 3 Na+ [cytosol] + ADP [cytosol] + Phosphate [cytosol] + H+ [cytosol]

51. Nicotinate Nucleotide Pyrophosphate Phosphoribosyltransferase Carboxylating
   3 Quinolinate + H+ + 5 PRPP -> 6 PPi + 13 CO + 3 Nicotinate ribonucleotide  (cytosol)

52. Glycerol-3-Phosphate: Acyl-Coa Acyltransferase (16:0), EC 2.3.1.15
   H+ + Glycerol-3-phosphate + Palmitoyl-CoA <-> CoA + 1-hexadecanoyl-sn-glycerol 3-phosphate  (cytosol)

53. palmitoyl-1-acylglycerol-3-phosphate O-acyltransferase, EC 2.3.1.51
   1-hexadecanoyl-sn-glycerol 3-phosphate + Palmitoyl-CoA <-> 1,2-dihexadecanoyl-sn-glycerol 3-phosphate + CoA  (cytosol)

54. diacylglycerol kinase (n-C16:0), EC 2.7.1.107
   ATP + 1,2-Diacyl-sn-glycerol dihexadecanoyl <-> ADP + 1,2-dihexadecanoyl-sn-glycerol 3-phosphate  (cytosol)

55. CDP-Diacylglycerol pyrophostatase (n-C16:0), EC 3.6.1.26
   CDP-1,2-dihexadecanoylglycerol + H2O <-> CMP + H+ + 1,2-dihexadecanoyl-sn-glycerol 3-phosphate  (cytosol)

56. myristoyl-UDP-glucosyltransferase (monoglucosyl)
   1,2-Diacyl-sn-glycerol ditetradecanoyl + UDP-glucose <-> Monoglucosyl-1,2 dimyristoylglycerol + UDP  (cytosol)

57. myristoyl-UDP-glucosyltransferase (diglucosyl)
   UDP-glucose + Monoglucosyl-1,2 dimyristoylglycerol <-> Diglucosyl-1,2 dimyristoylglycerol + UDP  (cytosol)

58. Lipid composition
   0.005 Phosphatidylglycerophosphate ditetradecanoyl + 0.005 Diglucosyl-1,2 dipalmitoylglycerol + 0.005 Monoglucosyl-1,2 dipalmitoylglycerol + 0.005 Phosphatidylglycerophosphate dihexadecanoyl + 0.005 Phosphatidylglycerol dioctadecanoyl + 0.005 Diglucosyl-1,2 dimyristoylglycerol + 0.005 Monoglucosyl-1,2 dimyristoylglycerol -> Lipid  (cytosol)

59. Phosphatidylglycerol synthase (n-C16:0), EC 2.7.8.5
   CDP-1,2-dihexadecanoylglycerol + Glycerol-3-phosphate <-> Phosphatidylglycerophosphate dihexadecanoyl + CMP  (cytosol)

60. Decaprenyl diphosphate synthase
   7 Isopentenyldiphosphate + Farnesyldiphosphate <-> (E,E,E,E,E,E,E,Z,Z) Decaprenyl diphosphate + 7 PPi + 7 H+  (cytosol)

61. undecaprenyl-diphosphate synthase
   (E,E,E,E,E,E,E,Z,Z) Decaprenyl diphosphate + Isopentenyldiphosphate <-> PPi + H+ + Bactoprenyl diphosphate  (cytosol)

62. diacylglycerol kinase (n-C14:0), EC 2.7.1.107
   ATP + 1,2-Diacyl-sn-glycerol ditetradecanoyl <-> ADP + 1,2-ditetradecanoyl-sn-glycerol 3-phosphate  (cytosol)

63. 1-tetradecanoyl-sn-glycerol 3-phosphate O-acyltransferase (n-C14:0), EC 2.3.1.51
   1-tetradecanoyl-sn-glycerol 3-phosphate + H+ + Myristoyl-ACP <-> 1,2-ditetradecanoyl-sn-glycerol 3-phosphate + ACP  (cytosol)

64. glycerol-3-phosphate acyltransferase (C14:0), EC 2.3.1.15
   Glycerol-3-phosphate + Myristoyl-ACP <-> ACP + 1-tetradecanoyl-sn-glycerol 3-phosphate  (cytosol)

65. CDP-Diacylglycerol pyrophostatase (n-C14:0), EC 3.6.1.26
   CDP-1,2-ditetradecanoylglycerol + H2O <-> CMP + H+ + 1,2-ditetradecanoyl-sn-glycerol 3-phosphate  (cytosol)

66. Fatty acid oxidation (double bond on odd num. carbon), peroxisomal
   6 H2O + 6 NAD + 5 O2 + 6 CoA + Tetradecenoyl-CoA <-> 6 NADH + 7 Acetyl-CoA + 5 H2O2 + 7 H+  (cytosol)

67. fatty acid oxidation (tetradecansoyl-CoA), peroxisomal
   3 H2O + 3 NAD + 3 O2 + 3 CoA + Lignoceroyl-CoA <-> 3 NADH + 3 Acetyl-CoA + 3 H2O2 + 3 H+ + strcoa  (cytosol)

68. stearoyl-1-acylglycerol-3-phosphate O-acyltransferase, EC 2.3.1.51
   strcoa + 1-octadecanoyl-sn-glycerol 3-phosphate + H+ <-> CoA + 1,2-dioctadecanoyl-sn-glycerol 3-phosphate  (cytosol)

69. cardiolipin hydrolase (periplasm, n-C18:0)
   cardiolipin tetraoctadecanoyl + H2O <-> 1,2-dioctadecanoyl-sn-glycerol 3-phosphate + Phosphatidylglycerol dioctadecanoyl  (cytosol)

70. cardiolipin synthase (periplasmic, n-C18:0)
   2 Phosphatidylglycerol dioctadecanoyl <-> Glycerol + cardiolipin tetraoctadecanoyl  (cytosol)

71. UTP:Sedoheptulose 7-phosphate 1-phosphotransferase, EC 2.7.1.11
   UTP + Sedoheptulose7-phosphate <-> UDP + H+ + Sedoheptulose 1,7-bisphosphate  (cytosol)

72. CTP:Sedoheptulose 7-phosphate 1-phosphotransferase, EC 2.7.1.11
   CTP + Sedoheptulose7-phosphate <-> H+ + CDP + Sedoheptulose 1,7-bisphosphate  (cytosol)

73. Pyridoxal 5'-Phosphate Synthase (Glutamine Hydrolyzing), EC 4.3.3.6
   NH3 + ribose-5-phosphate + Glyceraldehyde3-phosphate -> Pyridoxal phosphate + 4 H2O + Phosphate + H+  (cytosol)

74. acyl carrier protein synthase, mitochondrial
   H2O + CoA -> Adenosine 3-5-bisphosphate + 2 H+ + Phosphopantetheine  (cytosol)

75. fatty-acid--CoA ligase (n-C24:0), peroxisomal
   tetracosanoate + ATP + CoA -> Lignoceroyl-CoA + PPi + AMP + H+  (cytosol)

76. rxn11511, EC 3.5.-.-
   Fructoselysine 6-phosphate + H2O <-> L-Lysine + D-glucose-6-phosphate  (cytosol)

77. Peptidoglycan synthesis
   Undecaprenyl-diphospho-N-acetylmuramoyl-(N-acetylglucosamine)-L-alanyl-gamma-D-glutamyl-L-lysyl-D-alanyl-D-alanine + Undecaprenyl-diphospho-N-acetylmuramoyl--N-acetylglucosamine-L-ala-D-glu-meso-2-6-diaminopimeloyl-D-ala-D-ala + 4 ATP + H2O -> generic peptidoglycan (mass) + Bactoprenyl diphosphate + 0.5 D-Alanine + 4 ADP + 4 Phosphate  (cytosol)

78. tetrapeptide L,D-carboxypeptidase
   L-alanine-D-glutamate-meso-2,6-diaminoheptanedioate-D-alanine + H2O <-> D-Alanine + L-alanine-D-glutamate-meso-2,6-diaminoheptanedioate  (cytosol)

79. UDP-N-acetylmuramate:L-alanyl-gamma-D-glutamyl-meso-diaminopimelate ligase
   L-alanine-D-glutamate-meso-2,6-diaminoheptanedioate + ATP + UDP-MurNAc <-> ADP + Phosphate + H+ + UDP-N-acetylmuramoyl-L-alanyl-D-gamma-glutamyl-meso-2-6-diaminopimelate  (cytosol)

80. Protoporphyrinogen oxidase, EC 1.3.3.4
   3 O2 + 6 H+ + ProtoporphyrinogenIX <-> 6 H2O + Protoporphyrin  (cytosol)

81. protoporphyrinogen oxidase anaerobic
   ProtoporphyrinogenIX <-> 6 H+ + Protoporphyrin  (cytosol)

82. (E)-Octaprenyl-Diphosphate:Isopentenyl-Diphosphate Octaprenyltranstransferase, EC 2.5.1.-, 2.5.1.84, 2.5.1.85
   Isopentenyldiphosphate + Farnesylfarnesylgeraniol -> Solanesyl diphosphate + PPi + H+  (cytosol)

83. OPPSYN-RXN, EC 2.5.1.-
   Isopentenyldiphosphate + Solanesyl diphosphate -> PPi + H+ + (2E,6E,10E,14E,18E,22E,26E,30E,34E)-3,7,11,15,19,23,27,31,35,39-decamethyltetraconta-2,6,10,14,18,22,26,30,34,38-decaen-1-yl diphosphate  (cytosol)

84. undecaprenyl-diphosphate synthase
   (2E,6E,10E,14E,18E,22E,26E,30E,34E)-3,7,11,15,19,23,27,31,35,39-decamethyltetraconta-2,6,10,14,18,22,26,30,34,38-decaen-1-yl diphosphate + Isopentenyldiphosphate -> PPi + H+ + Bactoprenyl diphosphate  (cytosol)

85. palmitoyl-UDP-glucosyltransferase (monoglucosyl)
   1,2-Diacyl-sn-glycerol dihexadecanoyl + UDP-glucose <-> UDP + Monoglucosyl-1,2 dipalmitoylglycerol  (cytosol)

86. palmitoyl-UDP-glucosyltransferase (diglucosyl)
   UDP-glucose + Monoglucosyl-1,2 dipalmitoylglycerol <-> UDP + Diglucosyl-1,2 dipalmitoylglycerol  (cytosol)

87. Phosphatidylglycerol synthase (n-C14:0), EC 2.7.8.5
   CDP-1,2-ditetradecanoylglycerol + Glycerol-3-phosphate <-> CMP + Phosphatidylglycerophosphate ditetradecanoyl  (cytosol)

88. 5',5'''-P-1,P-4-tetraphosphate phosphorylase
   ADP + GTP + H+ <-> H2O + Phosphate + AppppA  (cytosol)

89. L-Aspartate:ammonia ligase (ADP-forming), EC 6.3.1.4
   ATP + NH3 + L-Aspartate -> L-Asparagine + ADP + Phosphate + H+  (cytosol)

90. RNA transcription
   0.5 CTP + 0.5 UTP + 2 ATP + 0.5 GTP + H2O -> RNA transcription + 2 ADP + 2 Phosphate + PPi  (cytosol)

91. rxn41598_c, EC 1.18.6.2
   40 H2O + 40 ATP + N2 + 12 Reduced-ferredoxins <-> 40 ADP + 40 Phosphate + 2 NH3 + 26 H+ + 3 H2 + 12 Oxidized-ferredoxins  (cytosol)

Genes: gvg:HMPREF0421_20100, lrs:PX52LOC_03356, tit:Thit_0052, alus:STSP2_02529, nao:Y958_30200, azt:TSH58p_03810, rpe:RPE_1761, pmob:HG718_01310, gak:X907_0578, abq:ABAZ39_06030, rpd:RPD_1153, gvh:HMPREF9231_1307, gvg:HMPREF0421_20579, gvg:HMPREF0421_20375, cth:Cthe_0605, lagl:BEN83_03485, aft:BBF96_05200, aur:HMPREF9243_1865, gvg:HMPREF0421_21174, con:TQ29_09885, noa:BKM31_32915, gvh:HMPREF9231_0350, geq:CG018_04705, gvg:HMPREF0421_20762, gvh:HMPREF9231_0674, gvg:HMPREF0421_21031, pfla:Pflav_073950, cbb:CLD_2374, mbu:Mbur_1899, pcay:FRD00_28285, cap:CLDAP_13880, gba:J421_2715, bsed:DN745_08300, bmx:BMS_2753, kst:KSMBR1_2007, gvg:HMPREF0421_20492, dal:Dalk_2742, sst:SSUST3_0748, gvg:HMPREF0421_21230, fma:FMG_0874, lagg:B0E33_10030, vei:Veis_0353, chu:CHU_2535, lacy:A4V08_23345, gvg:HMPREF0421_20414, gvh:HMPREF9231_0993, mro:MROS_1678, gvg:HMPREF0421_21326, gvh:HMPREF9231_0066, gvg:HMPREF0421_20382